# Cardiolipin Biosynthesis CL(8:0/i-17:0/22:0/i-24:0) (SMP0519505)

Organism: Mus musculus
Category: Metabolite Pathway / Metabolic

## Description
Cardiolipin (CL) is an important component of the inner mitochondrial membrane where it constitutes about 20% of the total lipid composition. It is essential for the optimal function of numerous enzymes that are involved in mitochondrial energy metabolism (Wikipedia). Cardiolipin biosynthesis occurs mainly in the mitochondria, but there also exists an alternative synthesis route for CDP-diacylglycerol that takes place in the endoplasmic reticulum. This second route may supplement this pathway. All membrane-localized enzymes are coloured dark green in the image. First, dihydroxyacetone phosphate (or glycerone phosphate) from glycolysis is used by the cytosolic enzyme glycerol-3-phosphate dehydrogenase [NAD(+)] to synthesize sn-glycerol 3-phosphate. Second, the mitochondrial outer membrane enzyme glycerol-3-phosphate acyltransferase esterifies an acyl-group to the sn-1 position of sn-glycerol 3-phosphate to form 1-acyl-sn-glycerol 3-phosphate (lysophosphatidic acid or LPA). Third, the enzyme 1-acyl-sn-glycerol-3-phosphate acyltransferase converts LPA into phosphatidic acid (PA or 1,2-diacyl-sn-glycerol 3-phosphate) by esterifying an acyl-group to the sn-2 position of the glycerol backbone. PA is then transferred to the inner mitochondrial membrane to continue cardiolipin synthesis. Fourth, magnesium-dependent phosphatidate cytidylyltransferase catalyzes the conversion of PA into CDP-diacylglycerol. Fifth, CDP-diacylglycerol--glycerol-3-phosphate 3-phosphatidyltransferase synthesizes phosphatidylglycerophosphate (PGP). Sixth, phosphatidylglycerophosphatase and protein-tyrosine phosphatase dephosphorylates PGP to form phosphatidylglycerol (PG). Last, cardiolipin synthase catalyzes the synthesis of cardiolipin by transferring a phosphatidyl group from a second CDP-diacylglycerol to PG. It requires a divalent metal cation cofactor.

## Proteins
Glycerol-3-phosphate dehydrogenase [NAD(+)], cytoplasmic (Gpd1, P13707); Glycerol-3-phosphate dehydrogenase [NAD(+)], cytoplasmic (Gpd1, Q5DTS5); 1-Acyl-sn-glycerol-3-phosphate acyltransferase epsilon (Agpat5, Q9D1E8); 1-acyl-sn-glycerol-3-phosphate acyltransferase epsilon (Agpat5, Q8CGN6); Phosphatidate cytidylyltransferase 2 (Cds2, Q99L43); Phosphatidate cytidylyltransferase 2 (Cds2, Q6NSU1); CDP-diacylglycerol--glycerol-3-phosphate 3-phosphatidyltransferase, mitochondrial (Pgs1, Q8BHF7); CDP-diacylglycerol--glycerol-3-phosphate 3-phosphatidyltransferase, mitochondrial (Pgs1, Q8R4R7); Phosphatidylglycerophosphatase and protein-tyrosine phosphatase 1 (Ptpmt1, Q66GT5); Phosphatidylglycerophosphatase and protein-tyrosine phosphatase 1 (Ptpmt1, Q9D622); Glycerol-3-phosphate acyltransferase; Cardiolipin synthase

## Genes in the diagram
Gpam, Crls1

## Metabolites
Coenzyme A; Cytidine monophosphate; Cytidine triphosphate; Dihydroxyacetone phosphate; Glycerol 3-phosphate; Hydrogen Ion; Isoheptadecanoyl-CoA; LysoPA(8:0/0:0); NAD; NADH; Octanoyl-CoA; PA(8:0/i-17:0); PG(16:0/16:0); Phosphate; Pyrophosphate; Water

## Reactions among these elements
1. Dihydroxyacetone phosphate + NADH => Glycerol 3-phosphate + NAD; catalysed by Glycerol-3-phosphate dehydrogenase [NAD(+)], cytoplasmic (Gpd1)
2. Octanoyl-CoA + Glycerol 3-phosphate => Coenzyme A + LysoPA(8:0/0:0); catalysed by Glycerol-3-phosphate acyltransferase (Gpam)
3. LysoPA(8:0/0:0) + Isoheptadecanoyl-CoA => Coenzyme A + PA(8:0/i-17:0); catalysed by 1-Acyl-sn-glycerol-3-phosphate acyltransferase epsilon

## References
PMID 3027100, PMID 3755721, PMID 3015943, PMID 1721057, PMID 16682971, PMID 16141072